One subsystem of Enterococcus faecium 504 (maitevs/proyecto_redes), a genome-scale metabolic model of Enterococcus faecium 504: 7 reactions and 9 genes.
The model file names no subsystems; reactions are grouped by the subsystem or pathway that their identifiers have in BiGG, VMH, KEGG or MetaCyc, so a group may be only a fragment of its pathway.

- H2O + N6-Acetyl-LL-2,6-diaminoheptanedioate -> LL-2,6-Diaminoheptanedioate + Acetate in the cytosol. N-acetyl-L,L-diaminopimelate deacetylase irreversible, encoded by 1134805.3.2505_17.peg.
- NADPH + N2-Acetyl-L-aminoadipyl-delta-phosphate + H+ -> NADP+ + phosphate + N2-Acetyl-L-aminoadipate semialdehyde in the cytosol. Lysine biosynthesis AAA pathway 2/AcetylCoA to Lysine, encoded by HMPREF1347_RS15485 or E6A31_RS02070 [WP_002286873.1].
- H2O + Lysopine + NADP+ <-> H+ + L-lysine + NADPH + Pyruvate in the cytosol. N2-(D-1-carboxylethyl)-L-lysine:NADP+ oxidoreductase (L-lysine-forming), encoded by WP_002318848.1 or HMPREF1347_RS14665.
- L-Aspartate 4-semialdehyde + Pyruvate <-> 4-hydroxy-tetrahydrodipicolinate + H2O + H+ in the cytosol. 4-hydroxy-tetrahydrodipicolinate synthase, encoded by 1134805.3.2504.peg.
- 4-hydroxy-tetrahydrodipicolinate + H+ + NADH <-> H2O + NAD+ + 2,3,4,5-Tetrahydrodipicolinate in the cytosol. 4-hydroxy-tetrahydrodipicolinate reductase, encoded by 1134805.3.2503.peg.
- L-glutamate + H+ + H2O + 2,3,4,5-Tetrahydrodipicolinate -> LL-2,6-Diaminoheptanedioate + 2-Oxoglutarate in the cytosol. L,L-diaminopimelate aminotransferase (irreversible), encoded by 1134805.3.2502.peg.
- 2-Oxoglutarate + N6-Acetyl-LL-2,6-diaminoheptanedioate <-> N-Acetyl-L-2-amino-6-oxopimelate + L-glutamate in the cytosol. Acetyl-L,L-diaminopimelate aminotransferase, encoded by 1134805.3.2499.peg.

Genes: 1134805.3.2499.peg, 1134805.3.2502.peg, 1134805.3.2505_17.peg, HMPREF1347_RS15485, E6A31_RS02070, 1134805.3.2503.peg, 1134805.3.2504.peg, WP_002318848.1, HMPREF1347_RS14665

Subsystem: Lysine metabolism